Phenylalanine, tyrosine and tryptophan biosynthesis in Nitrosococcus oceani ATCC 19707
Subsystem of KBase model GCF_000012805.1, a genome-scale metabolic model of Nitrosococcus oceani ATCC 19707. It holds 19 reactions and 18 genes.
The model file names no subsystems; reactions are grouped by the subsystem or pathway that their identifiers have in BiGG, VMH, KEGG or MetaCyc, so a group may be only a fragment of its pathway.

- ATP + Shikimate <-> ADP + H+ + 3-phosphoshikimate in the cytosol. ATP:shikimate 3-phosphotransferase (EC 2.7.1.71), encoded by NOC_RS01485.
- Phosphoenolpyruvate + 3-phosphoshikimate <-> Phosphate + 5-O--1-Carboxyvinyl-3-phosphoshikimate in the cytosol. Phosphoenolpyruvate:3-phosphoshikimate 5-O-(1-carboxyvinyl)-transferase (EC 2.5.1.19), encoded by NOC_RS01105.
- 5-O--1-Carboxyvinyl-3-phosphoshikimate -> Phosphate + Chorismate in the cytosol. 5-O-(1-Carboxyvinyl)-3-phosphoshikimate phosphate-lyase (chorismate-forming) (EC 4.2.3.5), encoded by NOC_RS15560.
- L-Glutamine + Chorismate -> Pyruvate + L-Glutamate + H+ + Anthranilate in the cytosol. Chorismate pyruvate-lyase (amino-accepting) (EC 4.1.3.27), encoded by NOC_RS13285 and NOC_RS13290.
- Anthranilate + PRPP -> PPi + H+ + N-5-phosphoribosyl-anthranilate in the cytosol. N-(5-Phospho-D-ribosyl)anthranilate:pyrophosphate phosphoribosyl-transferase (EC 2.4.2.18), encoded by NOC_RS13295.
- N-5-phosphoribosyl-anthranilate <-> 1-(2-carboxyphenylamino)-1-deoxyribulose 5-phosphate in the cytosol. N-(5-Phospho-beta-D-ribosyl)anthranilate ketol-isomerase (EC 5.3.1.24), encoded by NOC_RS05560.
- H+ + 1-(2-carboxyphenylamino)-1-deoxyribulose 5-phosphate -> H2O + CO2 + Indoleglycerol phosphate in the cytosol. 1-(2-Carboxyphenylamino)-1-deoxy-D-ribulose-5-phosphate carboxy-lyase(cyclizing) (EC 4.1.1.48), encoded by NOC_RS13300.
- Indoleglycerol phosphate <-> Glyceraldehyde3-phosphate + indol in the cytosol. (1S,2R)-1-C-(indol-3-yl)glycerol 3-phosphate D-glyceraldehyde-3-phosphate-lyase (EC 4.1.2.8, 4.2.1.20), encoded by NOC_RS05570 and NOC_RS05565.
- L-Serine + indol -> H2O + L-Tryptophan in the cytosol. L-serine hydro-lyase (adding indole; L-tryptophan-forming) (EC 4.2.1.122, 4.2.1.20), encoded by NOC_RS05570 and NOC_RS05565.
- NH3 + Chorismate -> H2O + Pyruvate + H+ + Anthranilate in the cytosol. chorismate pyruvate-lyase (amino-accepting; anthranilate-forming) (EC 4.1.3.27), encoded by NOC_RS13285 and NOC_RS13290.
- Chorismate -> Prephenate in the cytosol. Chorismate pyruvatemutase (EC 5.4.99.5), no gene assigned.
- NAD + Prephenate -> NADH + CO2 + p-hydroxyphenylpyruvate in the cytosol. Prephenate:NAD+ oxidoreductase(decarboxylating) (EC 1.3.1.12), encoded by NOC_RS01100.
- NADP + Prephenate -> NADPH + CO2 + p-hydroxyphenylpyruvate in the cytosol. Prephenate:NADP+ oxidoreductase(decarboxylating) (EC 1.3.1.13), encoded by NOC_RS01100.
- H+ + Prephenate -> H2O + CO2 + Phenylpyruvate in the cytosol. prephenate hydro-lyase (decarboxylating; phenylpyruvate-forming) (EC 4.2.1.51, 4.2.1.91), encoded by NOC_RS01090.
- Oxaloacetate + Pretyrosine <-> L-Aspartate + Prephenate in the cytosol. L-arogenate:2-oxoglutarate aminotransferase (EC 2.6.1.57, 2.6.1.78), encoded by NOC_RS01095.
- NADP + Shikimate <-> NADPH + H+ + 3-Dehydroshikimate in the cytosol. Shikimate:NADP+ 3-oxidoreductase (EC 1.1.1.25, 1.1.1.282), encoded by NOC_RS13705.
- H2O + Phosphoenolpyruvate + D-Erythrose4-phosphate -> Phosphate + DAHP in the cytosol. Phosphoenolpyruvate:D-erythrose-4-phosphate C-(1-carboxyvinyl)transferase (phosphate hydrolysing, 2-carboxy-2-oxoethyl-forming) (EC 2.5.1.54, 4.1.2.15), encoded by NOC_RS08750 and NOC_RS08040.
- DAHP -> Phosphate + 5-Dehydroquinate in the cytosol. 2-Dehydro-3-deoxy-D-arabino-heptonate 7-phosphate phosphate-lyase (cyclyzing) (EC 4.2.3.4), encoded by NOC_RS01490.
- 5-Dehydroquinate -> H2O + 3-Dehydroshikimate in the cytosol. 3-Dehydroquinate hydro-lyase (EC 4.2.1.10), encoded by NOC_RS05730.